Transport reactions in Homo sapiens (part 20 of 21)
Subsystem of blankName (saracardoso/Metabolic_Models), a genome-scale metabolic model of Homo sapiens. It holds 4034 reactions and 586 genes.

3776. Transport of Glycylproline
   Glycylproline [cytosol] <=> Glycylproline [extracellular]
   Evidence: PMID 24870542

3777. Transport of Leucylleucine by the Apical Pept1 Amino Acid Transporters
   H+ [extracellular] + Leucylleucine [extracellular] => H+ [cytosol] + Leucylleucine [cytosol]
   Genes: SLC15A1
   Evidence: PMID 7858848, 14965252, 14977407, 10330047 Closed in the default model.

3778. Transport of Leucylleucine, Reversible
   Leucylleucine [cytosol] <=> Leucylleucine [extracellular]
   Evidence: PMID 24870542

3779. Transport of Prolylglycine by the Apical Pept1 Amino Acid Transporters
   H+ [extracellular] + L-Prolinylglycine [extracellular] => H+ [cytosol] + L-Prolinylglycine [cytosol]
   Genes: SLC15A1
   Evidence: PMID 7858848, 14965252, 14977407, 10330047 Closed in the default model.

3780. Transport of Prolylglycine
   L-Prolinylglycine [cytosol] <=> L-Prolinylglycine [extracellular]
   Evidence: PMID 24870542

3781. Vitamin Transport by ABCa4
   ATP [cytosol] + H2O [cytosol] + retinal [extracellular] => ADP [cytosol] + H+ [cytosol] + Pi [cytosol] + retinal [cytosol]
   Genes: ABCA4 Closed in the default model.

3782. Transport of Retinal
   retinal [cytosol] <=> retinal [extracellular]
   Evidence: PMID 24870542

3783. Transport of O-Propanoylcarnitine
   Na+ [cytosol] + O-propanoylcarnitine [cytosol] => Na+ [extracellular] + O-propanoylcarnitine [extracellular]
   Genes: SLC22A5

3784. Transport of O-Propanoylcarnitine
   O-propanoylcarnitine [extracellular] => O-propanoylcarnitine [cytosol] Closed in the default model.

3785. Transport of O-Propanoylcarnitine, Sodium Symport
   O-propanoylcarnitine [cytosol] => O-propanoylcarnitine [extracellular] Closed in the default model.

3786. Transport of 6Z,9Z-Octadecadienoylcarnitine
   (6Z,9Z)-octadecadienoylcarnitine [cytosol] + Na+ [cytosol] => Na+ [extracellular] + (6Z,9Z)-octadecadienoylcarnitine [extracellular]
   Genes: SLC22A5 Closed in the default model.

3787. Transport of 6Z,9Z-Octadecadienoylcarnitine
   (6Z,9Z)-octadecadienoylcarnitine [extracellular] => (6Z,9Z)-octadecadienoylcarnitine [cytosol] Closed in the default model.

3788. Transport of L-Oleoylcarnitine
   Na+ [cytosol] + octadecenoylcarnitine(5) [cytosol] => Na+ [extracellular] + octadecenoylcarnitine(5) [extracellular]
   Genes: SLC22A5 Closed in the default model.

3789. Transport of L-Oleoylcarnitine
   octadecenoylcarnitine(5) [extracellular] <=> octadecenoylcarnitine(5) [cytosol]

3790. Transport of O-Octadecanoyl-R-Carnitine
   Na+ [cytosol] + stearoylcarnitine [cytosol] => Na+ [extracellular] + stearoylcarnitine [extracellular]
   Genes: SLC22A5 Closed in the default model.

3791. Transport of O-Octadecanoyl-R-Carnitine
   stearoylcarnitine [extracellular] <=> stearoylcarnitine [cytosol]

3792. Transport of Palmitoleoyl-Carnitine
   Na+ [cytosol] + palmitoleoyl-carnitine [cytosol] => Na+ [extracellular] + palmitoleoyl-carnitine [extracellular]
   Genes: SLC22A5 Closed in the default model.

3793. Transport of Palmitoleoyl-Carnitine
   palmitoleoyl-carnitine [extracellular] => palmitoleoyl-carnitine [cytosol] Closed in the default model.

3794. Transport of Elaidic Carnitine, Sodium Symport, EC 3.1.1.4
   (9E)-octadecenoylcarnitine [cytosol] + Na+ [cytosol] => Na+ [extracellular] + (9E)-octadecenoylcarnitine [extracellular] Closed in the default model.

3795. Transport of Elaidic Carnitine
   (9E)-octadecenoylcarnitine [extracellular] => (9E)-octadecenoylcarnitine [cytosol] Closed in the default model.

3796. Transport of Elaidic Carnitine by Diffusion
   (9E)-octadecenoylcarnitine [cytosol] => (9E)-octadecenoylcarnitine [extracellular] Closed in the default model.

3797. Transport of Tetradecanoyl Carnitine, Sodium Symport, EC 3.1.1.4
   Na+ [cytosol] + tetradecenoylcarnitine(5) [cytosol] <=> Na+ [extracellular] + tetradecenoylcarnitine(5) [extracellular]

3798. Transport of Tetradecanoyl Carnitine
   tetradecenoylcarnitine(5) [extracellular] => tetradecenoylcarnitine(5) [cytosol] Closed in the default model.

3799. Transport of 12-Hydroperoxyeicosa-5, 8, 10, 14-Tetraenoate, by FATP, EC 3.1.1.4
   12(S)-HPETE [cytosol] + ATP [cytosol] + H2O [cytosol] => 12(S)-HPETE [extracellular] + ADP [cytosol] + H+ [cytosol] + Pi [cytosol]
   Evidence: PMID 9831619, 5555776, 23104810 Closed in the default model.

3800. Transport of 12-Hydroperoxyeicosa-5, 8, 10, 14-Tetraenoate, by Diffusion
   12(S)-HPETE [extracellular] => 12(S)-HPETE [cytosol]
   Evidence: PMID 17494091, 17164132, 8593700

3801. Transport of 15(S)-HPETE, Active Transport, EC 3.1.1.4
   15(S)-HPETE [cytosol] + ATP [cytosol] + H2O [cytosol] => ADP [cytosol] + H+ [cytosol] + Pi [cytosol] + 15(S)-HPETE [extracellular]
   Evidence: PMID 23104810 Closed in the default model.

3802. Transport of 15(S)-HPETE, Diffusion
   15(S)-HPETE [extracellular] => 15(S)-HPETE [cytosol]
   Evidence: PMID 17494091, 17164132, 8593700

3803. Transport of 5-Amino-4-Oxopentanoate, Proton Symport, EC 3.1.1.4
   5-aminolevulinate [cytosol] + 2 H+ [cytosol] => 2 H+ [extracellular] + 5-aminolevulinate [extracellular]
   Evidence: PMID 11752223 Closed in the default model.

3804. 5-Aminolevulinate Transport in via Proton Symport
   H+ [extracellular] + 5-aminolevulinate [extracellular] => 5-aminolevulinate [cytosol] + H+ [cytosol]
   Evidence: PMID 21749716

3805. Transport of 11, 12-EET, FATP
   11,12-EET [cytosol] + ATP [cytosol] + H2O [cytosol] => ADP [cytosol] + H+ [cytosol] + Pi [cytosol] + 11,12-EET [extracellular]
   Evidence: PMID 23104810 Closed in the default model.

3806. Transport of 11, 12-EET, Diffusion
   11,12-EET [extracellular] => 11,12-EET [cytosol]
   Evidence: PMID 17494091, 17164132, 8593700

3807. Transport of 14, 15-EET, Active Transport
   14,15-EET [cytosol] + ATP [cytosol] + H2O [cytosol] => ADP [cytosol] + H+ [cytosol] + Pi [cytosol] + 14,15-EET [extracellular]
   Evidence: PMID 9831619, 5555776, 23104810 Closed in the default model.

3808. Transport of 14, 15-EET, Diffusion
   14,15-EET [extracellular] => 14,15-EET [cytosol]
   Evidence: PMID 17494091, 17164132, 8593700

3809. Transport of 12S-HHT, FATP
   12(S)-HHT [cytosol] + ATP [cytosol] + H2O [cytosol] => ADP [cytosol] + H+ [cytosol] + Pi [cytosol] + 12(S)-HHT [extracellular]
   Evidence: PMID 24653705, 9831619, 5555776, 23104810

3810. Transport of 12S-HHT by Diffusion
   12(S)-HHT [extracellular] => 12(S)-HHT [cytosol]
   Evidence: PMID 17494091, 17164132, 8593700 Closed in the default model.

3811. Transport of 15-Hydroxy- (8Z, 11Z, 13E)-Eicosatrienoate, Active Transport
   15(S)-HETrE [cytosol] + ATP [cytosol] + H2O [cytosol] => ADP [cytosol] + H+ [cytosol] + Pi [cytosol] + 15(S)-HETrE [extracellular]
   Evidence: PMID 24653705, 9831619, 5555776, 23104810

3812. Transport of 15-Hydroxy- (8Z, 11Z, 13E)-Eicosatrienoate, Active
   ATP [cytosol] + H2O [cytosol] + 15(S)-HETrE [extracellular] => 15(S)-HETrE [cytosol] + ADP [cytosol] + H+ [cytosol] + Pi [cytosol]
   Genes: SLC27A5 or SLC27A6 or SLC27A1 or SLC27A2 or SLC27A3 or SLC27A4
   Evidence: PMID 16868315, 17901542, 16357361, 17495600 Closed in the default model.

3813. Transport of 15(S)-HEPE, Active Transport
   15(S)-HEPE [cytosol] + ATP [cytosol] + H2O [cytosol] => ADP [cytosol] + H+ [cytosol] + Pi [cytosol] + 15(S)-HEPE [extracellular]
   Evidence: PMID 24653705, 9831619, 5555776, 23104810 Closed in the default model.

3814. Transport of 15(S)-HEPE, Diffusion
   15(S)-HEPE [extracellular] => 15(S)-HEPE [cytosol]
   Evidence: PMID 17494091, 17164132, 8593700

3815. Transport of 14, 15-DIHETE, Active Transport
   14,15-DiHETE [cytosol] + ATP [cytosol] + H2O [cytosol] => ADP [cytosol] + H+ [cytosol] + Pi [cytosol] + 14,15-DiHETE [extracellular]
   Evidence: PMID 24653705, 9831619, 5555776, 23104810 Closed in the default model.

3816. Transport of 14, 15-DIHETE, Diffusion
   14,15-DiHETE [extracellular] => 14,15-DiHETE [cytosol]
   Evidence: PMID 17494091, 17164132, 8593700

3817. Malonate Transport, Antiport with Chloride
   chloride [extracellular] + malonate [cytosol] => chloride [cytosol] + malonate [extracellular]
   Evidence: PMID 3627105 Closed in the default model.

3818. Secretion of P-Cresol Sulfate
   P-Cresol Sulfate [cytosol] => P-Cresol Sulfate [extracellular]
   Evidence: PMID 21343587

3819. Uptake of P-Cresol Sulfate
   P-Cresol Sulfate [extracellular] => P-Cresol Sulfate [cytosol]
   Evidence: PMID 21343587 Closed in the default model.

3820. 3-Hydroxycinnamic Acid Uptake
   3-Hydroxycinnamic Acid [extracellular] => 3-Hydroxycinnamic Acid [cytosol]
   Evidence: PMID 12904817 Closed in the default model.

3821. 3-Hydroxycinanmic Acid Secretion
   3-Hydroxycinnamic Acid [cytosol] => 3-Hydroxycinnamic Acid [extracellular]
   Evidence: PMID 12904817 Closed in the default model.

3822. 3-Hydroxyphenylpropionic Acid Uptake
   3-Hydroxyphenylpropionic Acid (3-Hppa) [extracellular] => 3-Hydroxyphenylpropionic Acid (3-Hppa) [cytosol]
   Evidence: PMID 12904817, 12663291 Closed in the default model.

3823. 3-Hydroxyphenylpropionic Acid Secretion
   3-Hydroxyphenylpropionic Acid (3-Hppa) [cytosol] => 3-Hydroxyphenylpropionic Acid (3-Hppa) [extracellular]
   Evidence: PMID 12904817, 12663291 Closed in the default model.

3824. Transport of L-Normetanephrine
   normetanephrine [extracellular] <=> normetanephrine [cytosol]
   Evidence: PMID 24870542

3825. L-Normetanephrine Seceretion via Secretory Vesicle (ATP Driven)
   2 ATP [cytosol] + 2 H2O [cytosol] + 3 normetanephrine [cytosol] => 2 ADP [cytosol] + 2 H+ [cytosol] + 2 Pi [cytosol] + 3 normetanephrine [extracellular]
   Evidence: PMID 21749716 Closed in the default model.

3826. N-Acetylneuraminate Proton Symport, EC 3.1.4.12
   H+ [extracellular] + N-acetylneuraminate [extracellular] => H+ [cytosol] + N-acetylneuraminate [cytosol]
   Evidence: PMID 21749716 Closed in the default model.

3827. N-Acetylneuraminate Export
   N-acetylneuraminate [cytosol] => N-acetylneuraminate [extracellular]
   Evidence: PMID 25901891

3828. Transport of 1-Phosphatidyl-1D-Myo-Inositol
   PI pool [cytosol] => PI pool [extracellular]
   Evidence: PMID 8145081 Closed in the default model.

3829. Transport of 1-Phosphatidyl-1D-Myo-Inositol, Vescicular, EC 3.6.3.44, 3.6.3.1
   PI pool [extracellular] => PI pool [cytosol]
   Evidence: PMID 10856719

3830. Transport of 1-Palmitoylglycerophosphoinositol
   1-Palmitoylglycerophosphoinositol [cytosol] => 1-Palmitoylglycerophosphoinositol [extracellular]
   Evidence: PMID 8145081 Closed in the default model.

3831. Transport of 1-Palmitoylglycerophosphoinositol, Vescicular
   1-Palmitoylglycerophosphoinositol [extracellular] => 1-Palmitoylglycerophosphoinositol [cytosol]
   Evidence: PMID 10856719 Closed in the default model.

3832. Transport of 1-Arachidonoylglycerophosphoinositol
   1-Arachidonoylglycerophosphoinositol [cytosol] => 1-Arachidonoylglycerophosphoinositol [extracellular]
   Evidence: PMID 8145081 Closed in the default model.

3833. Transport of 1-Arachidonoylglycerophosphoinositol, Vescicular
   1-Arachidonoylglycerophosphoinositol [extracellular] => 1-Arachidonoylglycerophosphoinositol [cytosol]
   Evidence: PMID 10856719 Closed in the default model.

3834. Transport of 1-Stearoylglycerophosphoinositol
   1-Stearoylglycerophosphoinositol [cytosol] => 1-Stearoylglycerophosphoinositol [extracellular]
   Evidence: PMID 8145081 Closed in the default model.

3835. Transport of 1-Stearoylglycerophosphoinositol, Vescicular
   1-Stearoylglycerophosphoinositol [extracellular] => 1-Stearoylglycerophosphoinositol [cytosol]
   Evidence: PMID 10856719 Closed in the default model.

3836. Transport of 1-Docosahexenoylglycerophosphocholine (Delta 4, 7, 10, 13, 16, 19), Sn1-Lpc (22:6), EC 3.6.3.44, 3.6.3.1
   ATP [cytosol] + H2O [cytosol] + 1-Docosahexenoylglycerophosphocholine (Delta 4, 7, 10, 13, 16, 19), Sn1-Lpc (22:6) [cytosol] => ADP [cytosol] + H+ [cytosol] + Pi [cytosol] + 1-Docosahexenoylglycerophosphocholine (Delta 4, 7, 10, 13, 16, 19), Sn1-Lpc (22:6) [extracellular]
   Genes: ABCB4 or ATP8B1 or ATP8B2 or ABCA1 or ATP10A
   Evidence: PMID 9070263, 11355874, 25947375 Closed in the default model.

3837. Transport of 1-Docosahexenoylglycerophosphocholine (Delta 4, 7, 10, 13, 16, 19), Sn1-Lpc (22:6), Vescicular, EC 3.6.3.44, 3.6.3.1
   1-Docosahexenoylglycerophosphocholine (Delta 4, 7, 10, 13, 16, 19), Sn1-Lpc (22:6) [extracellular] => 1-Docosahexenoylglycerophosphocholine (Delta 4, 7, 10, 13, 16, 19), Sn1-Lpc (22:6) [cytosol]
   Evidence: PMID 10856719 Closed in the default model.

3838. Transport of 2-Linoleoylglycerophosphocholine, EC 3.6.3.44, 3.6.3.1
   ATP [cytosol] + H2O [cytosol] + 2-Linoleoylglycerophosphocholine [cytosol] => ADP [cytosol] + H+ [cytosol] + Pi [cytosol] + 2-Linoleoylglycerophosphocholine [extracellular]
   Genes: ABCB4 or ATP8B1 or ATP8B2 or ABCA1 or ATP10A
   Evidence: PMID 9070263, 11355874, 25947375 Closed in the default model.

3839. Transport of 2-Linoleoylglycerophosphocholine, Vescicular
   2-Linoleoylglycerophosphocholine [extracellular] => 2-Linoleoylglycerophosphocholine [cytosol]
   Evidence: PMID 10856719 Closed in the default model.

3840. Transport of 2-Oleoylglycerophosphocholine, EC 3.6.3.44, 3.6.3.1
   ATP [cytosol] + H2O [cytosol] + 2-Oleoylglycerophosphocholine [cytosol] => ADP [cytosol] + H+ [cytosol] + Pi [cytosol] + 2-Oleoylglycerophosphocholine [extracellular]
   Genes: ABCB4 or ATP8B1 or ATP8B2 or ABCA1 or ATP10A
   Evidence: PMID 9070263, 11355874, 25947375 Closed in the default model.

3841. Transport of 2-Oleoylglycerophosphocholine, Vescicular
   2-Oleoylglycerophosphocholine [extracellular] => 2-Oleoylglycerophosphocholine [cytosol]
   Evidence: PMID 10856719 Closed in the default model.

3842. Transport of 2-Stearoylglycerophosphocholine, EC 3.6.3.44, 3.6.3.1
   ATP [cytosol] + H2O [cytosol] + 2-Stearoylglycerophosphocholine [cytosol] => ADP [cytosol] + H+ [cytosol] + Pi [cytosol] + 2-Stearoylglycerophosphocholine [extracellular]
   Genes: ABCB4 or ATP8B1 or ATP8B2 or ABCA1 or ATP10A
   Evidence: PMID 9070263, 11355874, 25947375 Closed in the default model.

3843. Transport of 2-Stearoylglycerophosphocholine, Vescicular
   2-Stearoylglycerophosphocholine [extracellular] => 2-Stearoylglycerophosphocholine [cytosol]
   Evidence: PMID 10856719 Closed in the default model.

3844. Transport of 1-Arachidonoyl-Glycero-3-Phosphocholine, EC 3.6.3.44, 3.6.3.1
   ATP [cytosol] + H2O [cytosol] + 1-Arachidonoyl-Glycero-3-Phosphocholine [cytosol] => ADP [cytosol] + H+ [cytosol] + Pi [cytosol] + 1-Arachidonoyl-Glycero-3-Phosphocholine [extracellular]
   Genes: ABCB4 or ATP8B1 or ATP8B2 or ABCA1 or ATP10A
   Evidence: PMID 9070263, 11355874, 25947375 Closed in the default model.

3845. Transport of 1-Arachidonoyl-Glycero-3-Phosphocholine, Vescicular
   1-Arachidonoyl-Glycero-3-Phosphocholine [extracellular] => 1-Arachidonoyl-Glycero-3-Phosphocholine [cytosol]
   Evidence: PMID 10856719 Closed in the default model.

3846. Transport of 1-Docosahexaenoylglycerophosphocholine, EC 3.6.3.44, 3.6.3.1
   ATP [cytosol] + H2O [cytosol] + 1-Docosahexaenoylglycerophosphocholine [cytosol] => ADP [cytosol] + H+ [cytosol] + Pi [cytosol] + 1-Docosahexaenoylglycerophosphocholine [extracellular]
   Genes: ABCB4 or ATP8B1 or ATP8B2 or ABCA1 or ATP10A
   Evidence: PMID 9070263, 11355874, 25947375 Closed in the default model.

3847. Transport of 1-Docosahexaenoylglycerophosphocholine, Vescicular
   1-Docosahexaenoylglycerophosphocholine [extracellular] => 1-Docosahexaenoylglycerophosphocholine [cytosol]
   Evidence: PMID 10856719 Closed in the default model.

3848. Transport of 1-Eicosadienoylglycerophosphocholine (Delta 11, 14), EC 3.6.3.44, 3.6.3.1
   ATP [cytosol] + H2O [cytosol] + 1-Eicosadienoylglycerophosphocholine (Delta 11,14) [cytosol] => ADP [cytosol] + H+ [cytosol] + Pi [cytosol] + 1-Eicosadienoylglycerophosphocholine (Delta 11,14) [extracellular]
   Genes: ABCB4 or ATP8B1 or ATP8B2 or ABCA1 or ATP10A
   Evidence: PMID 9070263, 11355874, 25947375 Closed in the default model.

3849. Transport of 1-Eicosadienoylglycerophosphocholine (Delta 11, 14), Vescicular
   1-Eicosadienoylglycerophosphocholine (Delta 11,14) [extracellular] => 1-Eicosadienoylglycerophosphocholine (Delta 11,14) [cytosol]
   Evidence: PMID 10856719 Closed in the default model.

3850. Transport of 1-Eicosatrienoylglycerophosphocholine (Delta 11, 14, 17), EC 3.6.3.44, 3.6.3.1
   ATP [cytosol] + H2O [cytosol] + 1-Eicosatrienoylglycerophosphocholine (Delta 11, 14, 17) [cytosol] => ADP [cytosol] + H+ [cytosol] + Pi [cytosol] + 1-Eicosatrienoylglycerophosphocholine (Delta 11, 14, 17) [extracellular]
   Genes: ABCB4 or ATP8B1 or ATP8B2 or ABCA1 or ATP10A
   Evidence: PMID 9070263, 11355874, 25947375 Closed in the default model.

3851. Transport of 1-Eicosatrienoylglycerophosphocholine (Delta 11, 14, 17), Vescicular
   1-Eicosatrienoylglycerophosphocholine (Delta 11, 14, 17) [extracellular] => 1-Eicosatrienoylglycerophosphocholine (Delta 11, 14, 17) [cytosol]
   Evidence: PMID 10856719 Closed in the default model.

3852. Transport of 1-Heptadecanoylglycerophosphocholine, EC 3.6.3.44, 3.6.3.1
   ATP [cytosol] + H2O [cytosol] + 1-Heptadecanoylglycerophosphocholine [cytosol] => ADP [cytosol] + H+ [cytosol] + Pi [cytosol] + 1-Heptadecanoylglycerophosphocholine [extracellular]
   Genes: ABCB4 or ATP8B1 or ATP8B2 or ABCA1 or ATP10A
   Evidence: PMID 9070263, 11355874, 25947375 Closed in the default model.

3853. Transport of 1-Heptadecanoylglycerophosphocholine, Vescicular
   1-Heptadecanoylglycerophosphocholine [extracellular] => 1-Heptadecanoylglycerophosphocholine [cytosol]
   Evidence: PMID 10856719 Closed in the default model.

3854. Transport of 1-Linoleoylglycerophosphocholine (Delta 9, 12), EC 3.6.3.44, 3.6.3.1
   ATP [cytosol] + H2O [cytosol] + 1-Linoleoylglycerophosphocholine (Delta 9,12) [cytosol] => ADP [cytosol] + H+ [cytosol] + Pi [cytosol] + 1-Linoleoylglycerophosphocholine (Delta 9,12) [extracellular]
   Genes: ABCB4 or ATP8B1 or ATP8B2 or ABCA1 or ATP10A
   Evidence: PMID 9070263, 11355874, 25947375 Closed in the default model.

3855. Transport of 1-Linoleoylglycerophosphocholine (Delta 9, 12), Vescicular, EC 3.6.3.44, 3.6.3.1
   1-Linoleoylglycerophosphocholine (Delta 9,12) [extracellular] => 1-Linoleoylglycerophosphocholine (Delta 9,12) [cytosol]
   Evidence: PMID 10856719 Closed in the default model.

3856. Transport of 1-Myristoylglycerophosphocholine, EC 3.6.3.44, 3.6.3.1
   ATP [cytosol] + H2O [cytosol] + 1-Myristoylglycerophosphocholine [cytosol] => ADP [cytosol] + H+ [cytosol] + Pi [cytosol] + 1-Myristoylglycerophosphocholine [extracellular]
   Genes: ABCB4 or ATP8B1 or ATP8B2 or ABCA1 or ATP10A
   Evidence: PMID 9070263, 11355874, 25947375 Closed in the default model.

3857. Transport of 1-Myristoylglycerophosphocholine, Vescicular
   1-Myristoylglycerophosphocholine [extracellular] => 1-Myristoylglycerophosphocholine [cytosol]
   Evidence: PMID 10856719 Closed in the default model.

3858. Transport of 1-Pentadecanoylglycerophosphocholine, Sn1-Lpc (15:0), EC 3.6.3.44, 3.6.3.1
   ATP [cytosol] + H2O [cytosol] + 1-Pentadecanoylglycerophosphocholine, Sn1-Lpc (15:0) [cytosol] => ADP [cytosol] + H+ [cytosol] + Pi [cytosol] + 1-Pentadecanoylglycerophosphocholine, Sn1-Lpc (15:0) [extracellular]
   Genes: ABCB4 or ATP8B1 or ATP8B2 or ABCA1 or ATP10A
   Evidence: PMID 9070263, 11355874, 25947375 Closed in the default model.

3859. Transport of 1-Pentadecanoylglycerophosphocholine, Sn1-Lpc (15:0), Vescicular
   1-Pentadecanoylglycerophosphocholine, Sn1-Lpc (15:0) [extracellular] => 1-Pentadecanoylglycerophosphocholine, Sn1-Lpc (15:0) [cytosol]
   Evidence: PMID 10856719 Closed in the default model.

3860. Transport of 1-Octadeca-Trienoylglycerophosphocholine, Sn1-Lpc (18:3, Delta 9, 12, 15), EC 3.6.3.44, 3.6.3.1
   ATP [cytosol] + H2O [cytosol] + 1-Octadeca-Trienoylglycerophosphocholine, Sn1-Lpc (18:3, Delta 9, 12, 15) [cytosol] => ADP [cytosol] + H+ [cytosol] + Pi [cytosol] + 1-Octadeca-Trienoylglycerophosphocholine, Sn1-Lpc (18:3, Delta 9, 12, 15) [extracellular]
   Genes: ABCB4 or ATP8B1 or ATP8B2 or ABCA1 or ATP10A
   Evidence: PMID 9070263, 11355874, 25947375 Closed in the default model.

3861. Transport of 1-Octadeca-Trienoylglycerophosphocholine, Sn1-Lpc (18:3, Delta 9, 12, 15), Vescicular
   1-Octadeca-Trienoylglycerophosphocholine, Sn1-Lpc (18:3, Delta 9, 12, 15) [extracellular] => 1-Octadeca-Trienoylglycerophosphocholine, Sn1-Lpc (18:3, Delta 9, 12, 15) [cytosol]
   Evidence: PMID 10856719 Closed in the default model.

3862. Transport of 1-Octadeca-Trienoylglycerophosphocholine, Sn1-Lpc (18:3, Delta 6, 9, 12), EC 3.6.3.44, 3.6.3.1
   ATP [cytosol] + H2O [cytosol] + 1-Octadeca-Trienoylglycerophosphocholine, Sn1-Lpc (18:3, Delta 6, 9, 12) [cytosol] => ADP [cytosol] + H+ [cytosol] + Pi [cytosol] + 1-Octadeca-Trienoylglycerophosphocholine, Sn1-Lpc (18:3, Delta 6, 9, 12) [extracellular]
   Genes: ABCB4 or ATP8B1 or ATP8B2 or ABCA1 or ATP10A
   Evidence: PMID 9070263, 11355874, 25947375 Closed in the default model.

3863. Transport of 1-Octadeca-Trienoylglycerophosphocholine, Sn1-Lpc (18:3, Delta 6, 9, 12), Vescicular
   1-Octadeca-Trienoylglycerophosphocholine, Sn1-Lpc (18:3, Delta 6, 9, 12) [extracellular] => 1-Octadeca-Trienoylglycerophosphocholine, Sn1-Lpc (18:3, Delta 6, 9, 12) [cytosol]
   Evidence: PMID 10856719 Closed in the default model.

3864. Transport of 1-NoNADecanoylglycerophosphocholine, Sn1-Lpc (19:0), EC 3.6.3.44, 3.6.3.1
   ATP [cytosol] + H2O [cytosol] + 1-Nonadecanoylglycerophosphocholine, Sn1-Lpc (19:0) [cytosol] => ADP [cytosol] + H+ [cytosol] + Pi [cytosol] + 1-Nonadecanoylglycerophosphocholine, Sn1-Lpc (19:0) [extracellular]
   Genes: ABCB4 or ATP8B1 or ATP8B2 or ABCA1 or ATP10A
   Evidence: PMID 9070263, 11355874, 25947375 Closed in the default model.

3865. Transport of 1-NoNADecanoylglycerophosphocholine, Sn1-Lpc (19:0), Vescicular, EC 3.6.3.44, 3.6.3.1
   1-Nonadecanoylglycerophosphocholine, Sn1-Lpc (19:0) [extracellular] => 1-Nonadecanoylglycerophosphocholine, Sn1-Lpc (19:0) [cytosol]
   Evidence: PMID 10856719 Closed in the default model.

3866. Transport of 1-Eicosenoylglycerophosphocholine (Delta 11) , Sn1-Lpc (20:1), EC 3.6.3.44, 3.6.3.1
   ATP [cytosol] + H2O [cytosol] + 1-Eicosenoylglycerophosphocholine (Delta 11) ,Sn1-Lpc (20:1) [cytosol] => ADP [cytosol] + H+ [cytosol] + Pi [cytosol] + 1-Eicosenoylglycerophosphocholine (Delta 11) ,Sn1-Lpc (20:1) [extracellular]
   Genes: ABCB4 or ATP8B1 or ATP8B2 or ABCA1 or ATP10A
   Evidence: PMID 9070263, 11355874, 25947375 Closed in the default model.

3867. Transport of 1-Eicosenoylglycerophosphocholine (Delta 11) , Sn1-Lpc (20:1), Vescicular, EC 3.6.3.44, 3.6.3.1
   1-Eicosenoylglycerophosphocholine (Delta 11) ,Sn1-Lpc (20:1) [extracellular] => 1-Eicosenoylglycerophosphocholine (Delta 11) ,Sn1-Lpc (20:1) [cytosol]
   Evidence: PMID 10856719 Closed in the default model.

3868. Transport of 1-Dihomo-Linolenoylglycerophosphocholine (20:3, Delta 8, 11, 14), Lysopc A C20:3, EC 3.6.3.44, 3.6.3.1
   ATP [cytosol] + H2O [cytosol] + 1-Dihomo-Linolenoylglycerophosphocholine (20:3, Delta 8, 11, 14), Lysopc A C20:3 [cytosol] => ADP [cytosol] + H+ [cytosol] + Pi [cytosol] + 1-Dihomo-Linolenoylglycerophosphocholine (20:3, Delta 8, 11, 14), Lysopc A C20:3 [extracellular]
   Genes: ABCB4 or ATP8B1 or ATP8B2 or ABCA1 or ATP10A
   Evidence: PMID 9070263, 11355874, 25947375 Closed in the default model.

3869. Transport of 1-Dihomo-Linolenoylglycerophosphocholine (20:3, Delta 8, 11, 14), Lysopc A C20:3, Vescicular, EC 3.6.3.44, 3.6.3.1
   1-Dihomo-Linolenoylglycerophosphocholine (20:3, Delta 8, 11, 14), Lysopc A C20:3 [extracellular] => 1-Dihomo-Linolenoylglycerophosphocholine (20:3, Delta 8, 11, 14), Lysopc A C20:3 [cytosol]
   Evidence: PMID 10856719 Closed in the default model.

3870. Transport of 1-Eicosatetraenoylglycerophosphocholine (Delta 8, 11, 14, 17), Sn1-Lpc (20:4), EC 3.6.3.44, 3.6.3.1
   ATP [cytosol] + H2O [cytosol] + 1-Eicosatetraenoylglycerophosphocholine (Delta 8, 11, 14, 17), Sn1-Lpc (20:4) [cytosol] => ADP [cytosol] + H+ [cytosol] + Pi [cytosol] + 1-Eicosatetraenoylglycerophosphocholine (Delta 8, 11, 14, 17), Sn1-Lpc (20:4) [extracellular]
   Genes: ABCB4 or ATP8B1 or ATP8B2 or ABCA1 or ATP10A
   Evidence: PMID 9070263, 11355874, 25947375 Closed in the default model.

3871. Transport of 1-Eicosatetraenoylglycerophosphocholine (Delta 8, 11, 14, 17), Sn1-Lpc (20:4), Vescicular, EC 3.6.3.44, 3.6.3.1
   1-Eicosatetraenoylglycerophosphocholine (Delta 8, 11, 14, 17), Sn1-Lpc (20:4) [extracellular] => 1-Eicosatetraenoylglycerophosphocholine (Delta 8, 11, 14, 17), Sn1-Lpc (20:4) [cytosol]
   Evidence: PMID 10856719 Closed in the default model.

3872. Transport of 1-Eicosapentenoylglycerophosphocholine (Delta 5, 8, 11, 14, 17), Sn1-Lpc (20:5), EC 3.6.3.44, 3.6.3.1
   ATP [cytosol] + H2O [cytosol] + 1-Eicosapentenoylglycerophosphocholine (Delta 5, 8, 11, 14, 17), Sn1-Lpc (20:5) [cytosol] => ADP [cytosol] + H+ [cytosol] + Pi [cytosol] + 1-Eicosapentenoylglycerophosphocholine (Delta 5, 8, 11, 14, 17), Sn1-Lpc (20:5) [extracellular]
   Genes: ABCB4 or ATP8B1 or ATP8B2 or ABCA1 or ATP10A
   Evidence: PMID 9070263, 11355874, 25947375 Closed in the default model.

3873. Transport of 1-Eicosapentenoylglycerophosphocholine (Delta 5, 8, 11, 14, 17), Sn1-Lpc (20:5), Vescicular, EC 3.6.3.44, 3.6.3.1
   1-Eicosapentenoylglycerophosphocholine (Delta 5, 8, 11, 14, 17), Sn1-Lpc (20:5) [extracellular] => 1-Eicosapentenoylglycerophosphocholine (Delta 5, 8, 11, 14, 17), Sn1-Lpc (20:5) [cytosol]
   Evidence: PMID 10856719 Closed in the default model.

3874. Transport of 1-Docosatetraenoylglycerophosphocholine (Delta 7, 10, 13, 16), Sn1-Lpc (22:4), EC 3.6.3.44, 3.6.3.1
   ATP [cytosol] + H2O [cytosol] + 1-Docosatetraenoylglycerophosphocholine (Delta 7, 10, 13, 16), Sn1-Lpc (22:4) [cytosol] => ADP [cytosol] + H+ [cytosol] + Pi [cytosol] + 1-Docosatetraenoylglycerophosphocholine (Delta 7, 10, 13, 16), Sn1-Lpc (22:4) [extracellular]
   Genes: ABCB4 or ATP8B1 or ATP8B2 or ABCA1 or ATP10A
   Evidence: PMID 9070263, 11355874, 25947375 Closed in the default model.

3875. Transport of 1-Docosatetraenoylglycerophosphocholine (Delta 7, 10, 13, 16), Sn1-Lpc (22:4), Vescicular, EC 3.6.3.44, 3.6.3.1
   1-Docosatetraenoylglycerophosphocholine (Delta 7, 10, 13, 16), Sn1-Lpc (22:4) [extracellular] => 1-Docosatetraenoylglycerophosphocholine (Delta 7, 10, 13, 16), Sn1-Lpc (22:4) [cytosol]
   Evidence: PMID 10856719 Closed in the default model.

3876. Transport of 1-Docosapentenoylglycerophosphocholine (Delta 7, 10, 13, 16, 19), Sn1-Lpc (22:5)-W3, EC 3.6.3.44, 3.6.3.1
   ATP [cytosol] + H2O [cytosol] + 1-Docosapentenoylglycerophosphocholine (Delta 7, 10, 13, 16, 19), Sn1-Lpc (22:5)-W3 [cytosol] => ADP [cytosol] + H+ [cytosol] + Pi [cytosol] + 1-Docosapentenoylglycerophosphocholine (Delta 7, 10, 13, 16, 19), Sn1-Lpc (22:5)-W3 [extracellular]
   Genes: ABCB4 or ATP8B1 or ATP8B2 or ABCA1 or ATP10A
   Evidence: PMID 9070263, 11355874, 25947375 Closed in the default model.

3877. Transport of 1-Docosapentenoylglycerophosphocholine (Delta 7, 10, 13, 16, 19), Sn1-Lpc (22:5)-W3, Vescicular, EC 3.6.3.44, 3.6.3.1
   1-Docosapentenoylglycerophosphocholine (Delta 7, 10, 13, 16, 19), Sn1-Lpc (22:5)-W3 [extracellular] => 1-Docosapentenoylglycerophosphocholine (Delta 7, 10, 13, 16, 19), Sn1-Lpc (22:5)-W3 [cytosol]
   Evidence: PMID 10856719 Closed in the default model.

3878. Transport of 1-Docosapentenoylglycerophosphocholine (Delta 4, 7, 10, 13, 16), Sn1-Lpc (22:5)-W6, EC 3.6.3.44, 3.6.3.1
   ATP [cytosol] + H2O [cytosol] + 1-Docosapentenoylglycerophosphocholine (Delta 4, 7, 10, 13, 16), Sn1-Lpc (22:5)-W6 [cytosol] => ADP [cytosol] + H+ [cytosol] + Pi [cytosol] + 1-Docosapentenoylglycerophosphocholine (Delta 4, 7, 10, 13, 16), Sn1-Lpc (22:5)-W6 [extracellular]
   Genes: ABCB4 or ATP8B1 or ATP8B2 or ABCA1 or ATP10A
   Evidence: PMID 9070263, 11355874, 25947375 Closed in the default model.

3879. Transport of 1-Docosapentenoylglycerophosphocholine (Delta 4, 7, 10, 13, 16), Sn1-Lpc (22:5)-W6, Vescicular, EC 3.6.3.44, 3.6.3.1
   1-Docosapentenoylglycerophosphocholine (Delta 4, 7, 10, 13, 16), Sn1-Lpc (22:5)-W6 [extracellular] => 1-Docosapentenoylglycerophosphocholine (Delta 4, 7, 10, 13, 16), Sn1-Lpc (22:5)-W6 [cytosol]
   Evidence: PMID 10856719 Closed in the default model.

3880. Transport of 1-Lignocericylglycerophosphocholine (24:0), Lysopc A C24, EC 3.6.3.44, 3.6.3.1
   ATP [cytosol] + H2O [cytosol] + 1-Lignocericylglycerophosphocholine (24:0), Lysopc A C24 [cytosol] => ADP [cytosol] + H+ [cytosol] + Pi [cytosol] + 1-Lignocericylglycerophosphocholine (24:0), Lysopc A C24 [extracellular]
   Genes: ABCB4 or ATP8B1 or ATP8B2 or ABCA1 or ATP10A
   Evidence: PMID 9070263, 11355874, 25947375 Closed in the default model.

3881. Transport of 1-Lignocericylglycerophosphocholine (24:0), Lysopc A C24, Vescicular, EC 3.6.3.44, 3.6.3.1
   1-Lignocericylglycerophosphocholine (24:0), Lysopc A C24 [extracellular] => 1-Lignocericylglycerophosphocholine (24:0), Lysopc A C24 [cytosol]
   Evidence: PMID 10856719 Closed in the default model.

3882. Transport of 1-Oleoylglycerophosphocholine (Delta 9), EC 3.6.3.44, 3.6.3.1
   ATP [cytosol] + H2O [cytosol] + 1-Oleoylglycerophosphocholine (Delta 9) [cytosol] => ADP [cytosol] + H+ [cytosol] + Pi [cytosol] + 1-Oleoylglycerophosphocholine (Delta 9) [extracellular]
   Genes: ABCB4 or ATP8B1 or ATP8B2 or ABCA1 or ATP10A
   Evidence: PMID 9070263, 11355874, 25947375 Closed in the default model.

3883. Transport of 1-Oleoylglycerophosphocholine (Delta 9), Vescicular, EC 3.6.3.44, 3.6.3.1
   1-Oleoylglycerophosphocholine (Delta 9) [extracellular] => 1-Oleoylglycerophosphocholine (Delta 9) [cytosol]
   Evidence: PMID 10856719 Closed in the default model.

3884. Transport of 1-Palmitoleoylglycerophosphocholine (Delta 9), EC 3.6.3.44, 3.6.3.1
   ATP [cytosol] + H2O [cytosol] + 1-Palmitoleoylglycerophosphocholine (Delta 9) [cytosol] => ADP [cytosol] + H+ [cytosol] + Pi [cytosol] + 1-Palmitoleoylglycerophosphocholine (Delta 9) [extracellular]
   Genes: ABCB4 or ATP8B1 or ATP8B2 or ABCA1 or ATP10A
   Evidence: PMID 9070263, 11355874, 25947375 Closed in the default model.

3885. Transport of 1-Palmitoleoylglycerophosphocholine (Delta 9), Vescicular, EC 3.6.3.44, 3.6.3.1
   1-Palmitoleoylglycerophosphocholine (Delta 9) [extracellular] => 1-Palmitoleoylglycerophosphocholine (Delta 9) [cytosol]
   Evidence: PMID 10856719 Closed in the default model.

3886. Transport of 1-Stearoylglycerophosphocholine, EC 3.6.3.44, 3.6.3.1
   ATP [cytosol] + H2O [cytosol] + 1-Stearoylglycerophosphocholine [cytosol] => ADP [cytosol] + H+ [cytosol] + Pi [cytosol] + 1-Stearoylglycerophosphocholine [extracellular]
   Genes: ABCB4 or ATP8B1 or ATP8B2 or ABCA1 or ATP10A
   Evidence: PMID 9070263, 11355874, 25947375 Closed in the default model.

3887. Transport of 1-Stearoylglycerophosphocholine, Vescicular, EC 3.6.3.44, 3.6.3.1
   1-Stearoylglycerophosphocholine [extracellular] => 1-Stearoylglycerophosphocholine [cytosol]
   Evidence: PMID 10856719 Closed in the default model.

3888. Transport of 1-Didecanoylglycerophosphoethanolamine (C12:0 Pe), EC 3.6.3.1
   ATP [cytosol] + H2O [cytosol] + 1-Didecanoylglycerophosphoethanolamine (C12:0 Pe) [cytosol] => ADP [cytosol] + H+ [cytosol] + Pi [cytosol] + 1-Didecanoylglycerophosphoethanolamine (C12:0 Pe) [extracellular]
   Genes: ATP11A or ATP11C
   Evidence: PMID 25947375

3889. Transport of 1-Didecanoylglycerophosphoethanolamine (C12:0 Pe), Vescicular, EC 3.6.3.44, 3.6.3.1
   1-Didecanoylglycerophosphoethanolamine (C12:0 Pe) [extracellular] => 1-Didecanoylglycerophosphoethanolamine (C12:0 Pe) [cytosol]
   Evidence: PMID 10856719

3890. Transport of 1-Tridecanoylglycerophosphoethanolamine (C13:0 Pe), EC 3.6.3.1
   ATP [cytosol] + H2O [cytosol] + 1-Tridecanoylglycerophosphoethanolamine (C13:0 Pe) [cytosol] => ADP [cytosol] + H+ [cytosol] + Pi [cytosol] + 1-Tridecanoylglycerophosphoethanolamine (C13:0 Pe) [extracellular]
   Genes: ATP11A or ATP11C
   Evidence: PMID 25947375

3891. Transport of 1-Tridecanoylglycerophosphoethanolamine (C13:0 Pe), Vescicular, EC 3.6.3.44, 3.6.3.1
   1-Tridecanoylglycerophosphoethanolamine (C13:0 Pe) [extracellular] => 1-Tridecanoylglycerophosphoethanolamine (C13:0 Pe) [cytosol]
   Evidence: PMID 10856719

3892. Transport of 1-Myristoylglycerophosphoethanolamine (C14:0 Pe), EC 3.6.3.1
   ATP [cytosol] + H2O [cytosol] + 1-Myristoylglycerophosphoethanolamine (C14:0 Pe) [cytosol] => ADP [cytosol] + H+ [cytosol] + Pi [cytosol] + 1-Myristoylglycerophosphoethanolamine (C14:0 Pe) [extracellular]
   Genes: ATP11A or ATP11C
   Evidence: PMID 25947375

3893. Transport of 1-Myristoylglycerophosphoethanolamine (C14:0 Pe), Vescicular, EC 3.6.3.44, 3.6.3.1
   1-Myristoylglycerophosphoethanolamine (C14:0 Pe) [extracellular] => 1-Myristoylglycerophosphoethanolamine (C14:0 Pe) [cytosol]
   Evidence: PMID 10856719

3894. Transport of 1-Pentadecanoylglycerophosphoethanolamine (C15:0 Pe), EC 3.6.3.1
   ATP [cytosol] + H2O [cytosol] + 1-Pentadecanoylglycerophosphoethanolamine (C15:0 Pe) [cytosol] => ADP [cytosol] + H+ [cytosol] + Pi [cytosol] + 1-Pentadecanoylglycerophosphoethanolamine (C15:0 Pe) [extracellular]
   Genes: ATP11A or ATP11C
   Evidence: PMID 25947375

3895. Transport of 1-Pentadecanoylglycerophosphoethanolamine (C15:0 Pe), Vescicular, EC 3.6.3.44, 3.6.3.1
   1-Pentadecanoylglycerophosphoethanolamine (C15:0 Pe) [extracellular] => 1-Pentadecanoylglycerophosphoethanolamine (C15:0 Pe) [cytosol]
   Evidence: PMID 10856719

3896. Transport of 1-Hexadecenoylglycerophosphoethanolamine (C16:1 Pe, Delta 9), EC 3.6.3.1
   ATP [cytosol] + H2O [cytosol] + 1-Hexadecenoylglycerophosphoethanolamine (C16:1 Pe, Delta 9) [cytosol] => ADP [cytosol] + H+ [cytosol] + Pi [cytosol] + 1-Hexadecenoylglycerophosphoethanolamine (C16:1 Pe, Delta 9) [extracellular]
   Genes: ATP11A or ATP11C
   Evidence: PMID 25947375

3897. Transport of 1-Hexadecenoylglycerophosphoethanolamine (C16:1 Pe, Delta 9), Vescicular, EC 3.6.3.44, 3.6.3.1
   1-Hexadecenoylglycerophosphoethanolamine (C16:1 Pe, Delta 9) [extracellular] => 1-Hexadecenoylglycerophosphoethanolamine (C16:1 Pe, Delta 9) [cytosol]
   Evidence: PMID 10856719

3898. Transport of 1-Heptadecanoylglycerophosphoethanolamine (C17:0 Pe), EC 3.6.3.1
   ATP [cytosol] + H2O [cytosol] + 1-Heptadecanoylglycerophosphoethanolamine (C17:0 Pe) [cytosol] => ADP [cytosol] + H+ [cytosol] + Pi [cytosol] + 1-Heptadecanoylglycerophosphoethanolamine (C17:0 Pe) [extracellular]
   Genes: ATP11A or ATP11C
   Evidence: PMID 25947375

3899. Transport of 1-Heptadecanoylglycerophosphoethanolamine (C17:0 Pe), Vescicular, EC 3.6.3.44, 3.6.3.1
   1-Heptadecanoylglycerophosphoethanolamine (C17:0 Pe) [extracellular] => 1-Heptadecanoylglycerophosphoethanolamine (C17:0 Pe) [cytosol]
   Evidence: PMID 10856719

3900. 1-Eicosatrienoylglycerophosphoethanolamine (Delta 11, 14, 17), Lpe (20:3), EC 3.6.3.1
   ATP [cytosol] + H2O [cytosol] + 1-Eicosatrienoylglycerophosphoethanolamine (Delta 11, 14, 17), Lpe (20:3) [cytosol] => ADP [cytosol] + H+ [cytosol] + Pi [cytosol] + 1-Eicosatrienoylglycerophosphoethanolamine (Delta 11, 14, 17), Lpe (20:3) [extracellular]
   Genes: ATP11A or ATP11C
   Evidence: PMID 25947375

3901. 1-Eicosatrienoylglycerophosphoethanolamine (Delta 11, 14, 17), Lpe (20:3), Vescicular, EC 3.6.3.44, 3.6.3.1
   1-Eicosatrienoylglycerophosphoethanolamine (Delta 11, 14, 17), Lpe (20:3) [extracellular] => 1-Eicosatrienoylglycerophosphoethanolamine (Delta 11, 14, 17), Lpe (20:3) [cytosol]
   Evidence: PMID 10856719

3902. Transport of 1-Docosahexenoylglyceroethanolamine (Delta 4, 7, 10, 13, 16, 19), Lpe (22:6), EC 3.6.3.1
   ATP [cytosol] + H2O [cytosol] + 1-Docosahexenoylglyceroethanolamine (Delta 4, 7, 10, 13, 16, 19), Lpe (22:6) [cytosol] => ADP [cytosol] + H+ [cytosol] + Pi [cytosol] + 1-Docosahexenoylglyceroethanolamine (Delta 4, 7, 10, 13, 16, 19), Lpe (22:6) [extracellular]
   Genes: ATP11A or ATP11C
   Evidence: PMID 25947375

3903. Transport of 1-Docosahexenoylglyceroethanolamine (Delta 4, 7, 10, 13, 16, 19), Lpe (22:6), Vescicular, EC 3.6.3.44, 3.6.3.1
   1-Docosahexenoylglyceroethanolamine (Delta 4, 7, 10, 13, 16, 19), Lpe (22:6) [extracellular] => 1-Docosahexenoylglyceroethanolamine (Delta 4, 7, 10, 13, 16, 19), Lpe (22:6) [cytosol]
   Evidence: PMID 10856719

3904. Transport of 2-Linoleoylglycerophosphoethanolamine, EC 3.6.3.1
   ATP [cytosol] + H2O [cytosol] + 2-Linoleoylglycerophosphoethanolamine [cytosol] => ADP [cytosol] + H+ [cytosol] + Pi [cytosol] + 2-Linoleoylglycerophosphoethanolamine [extracellular]
   Genes: ATP11A or ATP11C
   Evidence: PMID 25947375